Lipoic acid metabolism - Serratia sp. AS13
KEGG pathway sra00785
Organism: Serratia sp. AS13 (Prokaryotes > Bacteria > Enterobacteria > Serratia)
Derived from the reference map by orthology, which does not show that the pathway is active here.
Class: Metabolism > Metabolism of cofactors and vitamins

## Pyruvate oxidation, pyruvate => acetyl-CoA (module M00307, complete in this genome)
(1) Pyruvate + Thiamin diphosphate => 2-(alpha-Hydroxyethyl)thiamine diphosphate. Pyruvate + Thiamin diphosphate <=> 2-(alpha-Hydroxyethyl)thiamine diphosphate + CO2 (R00014, EC 1.2.4.1). Catalysed by pyruvate dehydrogenase E1 component: SerAS13_2420, SerAS13_4215.
(2) 2-(alpha-Hydroxyethyl)thiamine diphosphate + Enzyme N6-(lipoyl)lysine <=> [Dihydrolipoyllysine-residue acetyltransferase] S-acetyldihydrolipoyllysine + Thiamin diphosphate (R03270, EC 1.2.4.1). Catalysed by pyruvate dehydrogenase E1 component: SerAS13_2420, SerAS13_4215.
(3) [Dihydrolipoyllysine-residue acetyltransferase] S-acetyldihydrolipoyllysine => Acetyl-CoA + Enzyme N6-(dihydrolipoyl)lysine. Acetyl-CoA + Enzyme N6-(dihydrolipoyl)lysine <=> CoA + [Dihydrolipoyllysine-residue acetyltransferase] S-acetyldihydrolipoyllysine (R02569, EC 2.3.1.12). Catalysed by pyruvate dehydrogenase E2 component (dihydrolipoyllysine-residue acetyltransferase): SerAS13_2419, SerAS13_3304, SerAS13_4214.
  Alternative to steps 1-3: Pyruvate => Acetyl-CoA. Pyruvate + CoA + NAD+ <=> Acetyl-CoA + CO2 + NADH + H+ (R00209, EC 1.2.1.104). Catalysed by pyruvate dehydrogenase E1 component: SerAS13_2420, SerAS13_4215; dihydrolipoyl dehydrogenase: SerAS13_3303, SerAS13_4213, SerAS13_4872; pyruvate dehydrogenase E2 component (dihydrolipoyllysine-residue acetyltransferase): SerAS13_2419, SerAS13_3304, SerAS13_4214. Alternatively: 2 Reduced ferredoxin + Acetyl-CoA + CO2 + 2 H+ <=> 2 Oxidized ferredoxin + Pyruvate + CoA (R01196, EC 1.2.7.1). Catalysed by pyruvate-ferredoxin/flavodoxin oxidoreductase: SerAS13_2601. Alternatively: Pyruvate + CoA + Oxidized flavodoxin <=> Acetyl-CoA + CO2 + Reduced flavodoxin (R10866, EC 1.2.8.1). Catalysed by pyruvate-ferredoxin/flavodoxin oxidoreductase: SerAS13_2601.
(4) Enzyme N6-(dihydrolipoyl)lysine <=> Enzyme N6-(lipoyl)lysine. Enzyme N6-(dihydrolipoyl)lysine + NAD+ <=> Enzyme N6-(lipoyl)lysine + NADH + H+ (R07618, EC 1.8.1.4). Catalysed by dihydrolipoyl dehydrogenase: SerAS13_3303, SerAS13_4213, SerAS13_4872.

## Lipoic acid biosynthesis, plants and bacteria, octanoyl-ACP => dihydrolipoyl-E2/H (module M00881, complete in this genome)
(1) Octanoyl-[acp] => [Lipoyl-carrier protein E2]-N6-octanoyl-L-lysine. Octanoyl-[acp] + Lipoyl-carrier protein E2 <=> [Lipoyl-carrier protein E2]-N6-octanoyl-L-lysine + Acyl-carrier protein (R12427, EC 2.3.1.181). Catalysed by lipoyl(octanoyl) transferase: SerAS13_1168.
(2) [Lipoyl-carrier protein E2]-N6-octanoyl-L-lysine => Enzyme N6-(dihydrolipoyl)lysine. [Lipoyl-carrier protein E2]-N6-octanoyl-L-lysine + [Fe-S] cluster scaffold protein carrying a [4Fe-4S]2+ cluster + 2 S-Adenosyl-L-methionine + 2 Reduced [2Fe-2S] ferredoxin + 8 H+ <=> Enzyme N6-(dihydrolipoyl)lysine + [Fe-S] cluster scaffold protein + 2 Hydrogen sulfide + 4 Fe2+ + 2 L-Methionine + 2 5'-Deoxyadenosine + 2 Oxidized [2Fe-2S] ferredoxin (R12423, EC 2.8.1.8). Catalysed by lipoyl synthase: SerAS13_1167.
(3) From the substrate of step 1: Octanoyl-[acp] => [Glycine cleavage system H]-N6-octanoyl-L-lysine. Octanoyl-[acp] + Glycine cleavage system H <=> [Glycine cleavage system H]-N6-octanoyl-L-lysine + Acyl-carrier protein (R12428, EC 2.3.1.181). Catalysed by lipoyl(octanoyl) transferase: SerAS13_1168.
(4) [Glycine cleavage system H]-N6-octanoyl-L-lysine => Dihydrolipoylprotein. [Glycine cleavage system H]-N6-octanoyl-L-lysine + [Fe-S] cluster scaffold protein carrying a [4Fe-4S]2+ cluster + 2 S-Adenosyl-L-methionine + 2 Reduced [2Fe-2S] ferredoxin + 8 H+ <=> Dihydrolipoylprotein + [Fe-S] cluster scaffold protein + 2 Hydrogen sulfide + 4 Fe2+ + 2 L-Methionine + 2 5'-Deoxyadenosine + 2 Oxidized [2Fe-2S] ferredoxin (R12424, EC 2.8.1.8). Catalysed by lipoyl synthase: SerAS13_1167.

## Glycine cleavage system (module M00621, complete in this genome)
(1) Glycine + Lipoylprotein <=> [Protein]-S8-aminomethyldihydrolipoyllysine + CO2 (R03425, EC 1.4.4.2). Catalysed by glycine cleavage system P protein (glycine dehydrogenase): SerAS13_4122.
(2) [Protein]-S8-aminomethyldihydrolipoyllysine + Tetrahydrofolate <=> Dihydrolipoylprotein + 5,10-Methylenetetrahydrofolate + Ammonia (R04125, EC 2.1.2.10). Catalysed by glycine cleavage system T protein (aminomethyltransferase): SerAS13_4124.
(3) Dihydrolipoylprotein <=> Lipoylprotein. Dihydrolipoylprotein + NAD+ <=> Lipoylprotein + NADH + H+ (R03815, EC 1.8.1.4). Catalysed by dihydrolipoyl dehydrogenase: SerAS13_3303, SerAS13_4213, SerAS13_4872.
(4) From the substrate of step 2: Glycine + Tetrahydrofolate => Ammonia + 5,10-Methylenetetrahydrofolate. Glycine + Tetrahydrofolate + NAD+ <=> 5,10-Methylenetetrahydrofolate + Ammonia + CO2 + NADH + H+ (R01221, EC 1.4.1.27). Catalysed by glycine cleavage system P protein (glycine dehydrogenase): SerAS13_4122; dihydrolipoyl dehydrogenase: SerAS13_3303, SerAS13_4213, SerAS13_4872; glycine cleavage system T protein (aminomethyltransferase): SerAS13_4124; glycine cleavage system H protein: SerAS13_4123.

## Further reactions
  2-Oxoglutarate + Thiamin diphosphate => 3-Carboxy-1-hydroxypropyl-ThPP. 2-Oxoglutarate + Thiamin diphosphate <=> 3-Carboxy-1-hydroxypropyl-ThPP + CO2 (R00621, EC 1.2.4.2). Catalysed by 2-oxoglutarate dehydrogenase E1 component: SerAS13_1239.
  3-Carboxy-1-hydroxypropyl-ThPP + Enzyme N6-(lipoyl)lysine <=> [Dihydrolipoyllysine-residue succinyltransferase] S-succinyldihydrolipoyllysine + Thiamin diphosphate (R03316, EC 1.2.4.2). Catalysed by 2-oxoglutarate dehydrogenase E1 component: SerAS13_1239.
  [Dihydrolipoyllysine-residue succinyltransferase] S-glutaryldihydrolipoyllysine => Enzyme N6-(dihydrolipoyl)lysine + Glutaryl-CoA. Glutaryl-CoA + Enzyme N6-(dihydrolipoyl)lysine <=> CoA + [Dihydrolipoyllysine-residue succinyltransferase] S-glutaryldihydrolipoyllysine (R02571, EC 2.3.1.61). Catalysed by 2-oxoglutarate dehydrogenase E2 component (dihydrolipoamide succinyltransferase): SerAS13_1240.
  [Dihydrolipoyllysine-residue succinyltransferase] S-succinyldihydrolipoyllysine => Succinyl-CoA + Enzyme N6-(dihydrolipoyl)lysine. Succinyl-CoA + Enzyme N6-(dihydrolipoyl)lysine <=> CoA + [Dihydrolipoyllysine-residue succinyltransferase] S-succinyldihydrolipoyllysine (R02570, EC 2.3.1.61). Catalysed by 2-oxoglutarate dehydrogenase E2 component (dihydrolipoamide succinyltransferase): SerAS13_1240.
  (R)-Lipoate => Lipoyl-AMP. ATP + (R)-Lipoate <=> Diphosphate + Lipoyl-AMP (R07770, EC 6.3.1.20). Catalysed by lipoate---protein ligase: SerAS13_2105.
  Octanoic acid => [Lipoyl-carrier protein E2]-N6-octanoyl-L-lysine. ATP + Octanoic acid + Lipoyl-carrier protein E2 <=> [Lipoyl-carrier protein E2]-N6-octanoyl-L-lysine + AMP + Diphosphate (R12429, EC 6.3.1.20). Catalysed by lipoate---protein ligase: SerAS13_2105.
  (R)-Lipoate => Lipoylprotein. ATP + (R)-Lipoate + Glycine cleavage system H <=> Lipoylprotein + AMP + Diphosphate (R12433, EC 6.3.1.20). Catalysed by lipoate---protein ligase: SerAS13_2105.
  Dihydrolipoate => Dihydrolipoyl-AMP. ATP + Dihydrolipoate <=> Dihydrolipoyl-AMP + Diphosphate (R12434). Catalysed by lipoate---protein ligase: SerAS13_2105.
  (R)-Lipoate => Enzyme N6-(lipoyl)lysine. ATP + (R)-Lipoate + Lipoyl-carrier protein E2 <=> Enzyme N6-(lipoyl)lysine + AMP + Diphosphate (R12449, EC 6.3.1.20). Catalysed by lipoate---protein ligase: SerAS13_2105.

## Modules complete in this genome
  Glycine cleavage system (M00621)
  Pyruvate oxidation, pyruvate => acetyl-CoA (M00307)
  Lipoic acid biosynthesis, plants and bacteria, octanoyl-ACP => dihydrolipoyl-E2/H (M00881)
